Lactobacillus reuteri 100-23 (Tjmoutinho/Lactobacillus): Reactions with no subsystem (part 2 of 2)
Organism: Limosilactobacillus reuteri subsp. rodentium
279 reactions and 200 genes.

- D-mannose-6-phosphate <=> D-fructose-6-phosphate in the cytosol. D-mannose-6-phosphate aldose-ketose-isomerase (EC 5.3.1.8), encoded by 349123_._13_._peg_._1534.
- D-glucose-6-phosphate <=> D-fructose-6-phosphate in the cytosol. D-glucose-6-phosphate aldose-ketose-isomerase (EC 5.3.1.9), encoded by 349123_._13_._peg_._482.
- H2O + D-Fructose 2,6-bisphosphate <=> Phosphate + 2 H+ + D-fructose-6-phosphate in the cytosol. beta-D-fructose-2,6-bisphosphate 2-phosphohydrolase (EC 3.1.3.46), encoded by 349123_._13_._peg_._787.
- H2O + Maltoheptaose <=> D-Glucose + Maltohexaose in the cytosol. Maltodextrin glucosidase (maltoheptaose), encoded by 349123_._13_._peg_._1961.
- H2O + GA1 <=> Galactose + GA2 in the cytosol. Gal-beta1->3GalNAc-beta1->4Gal-beta1->4Glc-beta1->1'Cer galactohydrolase (EC 3.2.1.23), encoded by 349123_._13_._peg_._2188 or 349123_._13_._peg_._2189.
- ATP + Nucleoside phosphate <=> ADP + NDP in the cytosol. ATP:nucleoside-phosphate phosphotransferase (EC 2.7.4.4), encoded by 349123_._13_._peg_._1597 or 349123_._13_._peg_._967.
- 24 ATP + 24 D-Alanine + Myristoyllipoteichoic acid (n=24), linked, unsubstituted => 24 PPi + 24 AMP + 50 H+ + Myristoyllipoteichoic acid (n=24), linked, D-alanine substituted in the cytosol. myristoyl-lipoteichoic acid synthesis (n=24), unlinked, D-alanine substituted, encoded by 349123_._13_._peg_._2144.
- L-Serine + Homocysteine <=> H2O + Cystathionine in the cytosol. L-Serine hydro-lyase (adding homocysteine) (EC 4.2.1.22), encoded by 349123_._13_._peg_._1492 or 349123_._13_._peg_._1492.
- ATP + 1,2-Diacyl-sn-glycerol ditetradec-7-enoyl <=> ADP + 1,2-ditetradec-7-enoyl-sn-glycerol 3-phosphate in the cytosol. diacylglycerol kinase (n-C14:1) (EC 2.7.1.107), encoded by 349123_._13_._peg_._56.
- CTP + 1,2-ditetradec-7-enoyl-sn-glycerol 3-phosphate <=> PPi + H+ + CDP-1,2-ditetradec-7-enoylglycerol in the cytosol. CDP-diacylglycerol synthetase (n-C14:1) (EC 2.7.7.41), encoded by 349123_._13_._peg_._2.
- H2S2O3 + O-Acetyl-L-serine + trdrd => Acetate + H+ + Sulfite + L-Cysteine + trdox in the cytosol. O3-acetyl-L-serine:thiosulfate 2-amino-2-carboxyethyltransferase (reducing, L-cysteine-forming) (EC 2.5.1.47, 2.5.1.49), encoded by 349123_._13_._peg_._1705.
- NADH + H+ + 2-Demethylmenaquinone 8 => NAD + 2-Demethylmenaquinol 8 in the cytosol. quinone reductase (EC 1.6.5.2, 1.6.5.3), encoded by 349123_._13_._peg_._577.
- CMP-N-acetylneuraminate + GD1a <=> CMP + H+ + GT1b in the cytosol. rxn03185 (EC 2.4.99.8), encoded by 349123_._13_._peg_._972.
- NAD + (R)-Mandelate <=> NADH + H+ + Benzoylformate in the cytosol. rxn02687 (EC 1.1.1.379, 1.2.1.-), encoded by 349123_._13_._peg_._680.
- H+ + 2-Aryl-2-methylmalonate <=> CO2 + 2-Arylpropionate in the cytosol. 2-Aryl-2-methylmalonate carboxy-lyase (EC 4.1.1.76), encoded by 349123_._13_._peg_._560.
- ATP + Volemulose <=> ADP + Sedoheptulose 1-phosphate in the cytosol. ATP:sedoheptulose 1-phosphotransferase (EC 2.7.1.3), encoded by 349123_._13_._peg_._1577.
- NADH + 2 H+ + Riboflavin <=> NAD + Reduced riboflavin in the cytosol. reduced-riboflavin:NAD+ oxidoreductase (EC 1.5.1.30, 1.5.1.41), encoded by 349123_._13_._peg_._975.
- H+ + ALCTT => CO2 + ACTN in the cytosol. 2-Acetolactate carboxy-lyase (EC 4.1.1.5), encoded by 349123_._13_._peg_._2009.
- NAD + TTP <=> NADP + H+ + dTDP in the cytosol. NAD kinase (dTTP) (EC 2.7.1.23), encoded by 349123_._13_._peg_._2176.
- H2O + gly-pro-L => Glycine + L-Proline in the cytosol. methionyl aminopeptidase, encoded by 349123_._13_._peg_._1307 or 349123_._13_._peg_._979.
- L-Lactate + Ubiquinone-8 => Pyruvate + Ubiquinol-8 in the cytosol. lactate oxidation (EC 1.1.2.3), encoded by 349123_._13_._peg_._1138 or 349123_._13_._peg_._1316 or 349123_._13_._peg_._2062 or 349123_._13_._peg_._22 or 349123_._13_._peg_._266.
- TPP + ALCTT <=> Pyruvate + 2-Hydroxyethyl-ThPP in the cytosol. 2-Acetolactate pyruvate-lyase (carboxylating) (EC 2.2.1.6), encoded by 349123_._13_._peg_._2008.
- ATP + 1,2-Diisopentadecanoyl-sn-glycerol <=> ADP + 1,2-diisopentadecanoyl-sn-glycerol 3-phosphate in the cytosol. isopentadecanoyl-Diacylglycerol kinase (EC 2.7.1.107), encoded by 349123_._13_._peg_._56.
- CTP + 1,2-diisopentadecanoyl-sn-glycerol 3-phosphate <=> PPi + H+ + CDP-1,2-diisopentadecanoylglycerol in the cytosol. isopentadecanoyl-phosphatidate cytidylyltransferase (EC 2.7.7.41), encoded by 349123_._13_._peg_._2.
- H2O + H+ + Biuret <=> CO2 + NH3 + Urea in the cytosol. Biuret amidohydrolase (EC 3.5.1.84), encoded by 349123_._13_._peg_._1086 or 349123_._13_._peg_._689.
- ATP + 1,2-Diacyl-sn-glycerol dioctadec-11-enoyl <=> ADP + 1,2-dioctadec-11-enoyl-sn-glycerol 3-phosphate in the cytosol. diacylglycerol kinase (n-C18:1) (EC 2.7.1.107), encoded by 349123_._13_._peg_._56.
- CTP + 1,2-dioctadec-11-enoyl-sn-glycerol 3-phosphate <=> PPi + H+ + CDP-1,2-dioctadec-11-enoylglycerol in the cytosol. CDP-diacylglycerol synthetase (n-C18:1) (EC 2.7.7.41), encoded by 349123_._13_._peg_._2.
- ATP + 1,2-Diacyl-sn-glycerol dihexadecanoyl <=> ADP + 1,2-dihexadecanoyl-sn-glycerol 3-phosphate in the cytosol. diacylglycerol kinase (n-C16:0) (EC 2.7.1.107), encoded by 349123_._13_._peg_._56.
- CTP + 1,2-dihexadecanoyl-sn-glycerol 3-phosphate <=> PPi + H+ + CDP-1,2-dihexadecanoylglycerol in the cytosol. CDP-diacylglycerol synthetase (n-C16:0) (EC 2.7.7.41), encoded by 349123_._13_._peg_._2.
- 24 ATP + 24 D-Alanine + Isopentadecanoyllipoteichoic acid (n=24), linked, unsubstituted => 24 PPi + 24 AMP + 48 H+ + Isopentadecanoyllipoteichoic acid (n=24), linked, D-alanine substituted in the cytosol. isopentadecanoyl-lipoteichoic acid synthesis (n=24), unlinked, D-alanine substituted, encoded by 349123_._13_._peg_._2144.
- NADH + H+ + 14-methyl-trans-pentadec-2-enoyl-ACP => NAD + 14-methyl-pentadecanoyl-ACP in the cytosol. 14-methyl-trans-pentadec-2-enoyl-ACP:NAD+ oxidoreductase (A-specific) (EC 1.3.1.0), encoded by 349123_._13_._peg_._850.
- ATP + NH3 + Undecaprenyl-diphospho-N-acetylmuramoyl-(N-acetylglucosamine)-L-alanyl-D-glutamyl-L-lysyl-D-alanyl-D-alanine => ADP + Phosphate + H+ + Undecaprenyl-diphospho-N-acetylmuramoyl-(N-acetylglucosamine)-L-alanyl-D-glutaminyl-L-lysyl-D-alanyl-D-alanine in the cytosol. Undecaprenyl-diphospho-N-acetylmuramoyl-(N-acetylglucosamine)- (EC 6.3.1.2), encoded by 349123_._13_._peg_._1064.
- NADH + H+ + 10-methyl-trans-undec-2-enoyl-ACP => NAD + 10-methyl-undecanoyl-ACP in the cytosol. 10-methyl-trans-undec-2-enoyl-ACP:NAD+ oxidoreductase (A-specific) (EC 1.3.1.0), encoded by 349123_._13_._peg_._850.
- Malonyl-acyl-carrierprotein- + 10-methyl-undecanoyl-ACP => CO2 + ACP + 12-methyl-3-oxo-tridecanoyl-ACP in the cytosol. 10-methyl-undecanoyl-ACP:malonyl-[acyl-carrier-protein] C-acyltransferase (decarboxylating) (EC 2.3.1.0), encoded by 349123_._13_._peg_._839.
- NADH + H+ + 6-methyl-trans-hept-2-enoyl-ACP => NAD + 6-methyl-heptanoyl-ACP in the cytosol. 6-methyl-trans-hept-2-enoyl-ACP:NAD+ oxidoreductase (A-specific) (EC 1.3.1.0), encoded by 349123_._13_._peg_._850.
- Malonyl-acyl-carrierprotein- + 6-methyl-heptanoyl-ACP => CO2 + ACP + 8-methyl-3-oxo-nonanoyl-ACP in the cytosol. 6-methyl-heptanoyl-ACP:malonyl-[acyl-carrier-protein] C-acyltransferase (decarboxylating) (EC 2.3.1.0), encoded by 349123_._13_._peg_._839.
- H+ + dATP + GMP <=> GDP + dADP in the cytosol. guanylate kinase (GMP:dATP), encoded by 349123_._13_._peg_._1597 or 349123_._13_._peg_._967.
- NAD + 5beta-Cholestane-3alpha,7alpha,26-triol <=> NADH + H+ + 3alpha,7alpha-Dihydroxy-5beta-cholestan-26-al in the cytosol. rxn03282 (EC 1.1.1.1), encoded by 349123_._13_._peg_._1430 or 349123_._13_._peg_._1468 or 349123_._13_._peg_._1550 or 349123_._13_._peg_._373.
- H2O + Brachiose => 2 D-Glucose in the cytosol. Isomaltose 6-alpha-D-glucanohydrolase (EC 3.2.1.10), encoded by 349123_._13_._peg_._1961.
- => RNA transcription in the cytosol. RNA transcription, encoded by 349123_._13_._peg_._1389 and 349123_._13_._peg_._1423 and 349123_._13_._peg_._1424 and 349123_._13_._peg_._1877 and 349123_._13_._peg_._1898 and 349123_._13_._peg_._1899 and 349123_._13_._peg_._62 and 349123_._13_._peg_._7 and 349123_._13_._peg_._950.
- 3-Phospho-D-erythronate <=> H2O + Phosphoenol-4-deoxy-3-tetrulosonate in the cytosol. 3-Phospho-D-erythronate hydro-lyase (EC 4.2.1.11), encoded by 349123_._13_._peg_._1933.
- H2O + N-Methylhexanamide <=> Methanamine + Hexanoate in the cytosol. N-Methylhexanamide amidohydrolase (EC 3.5.1.39), encoded by 349123_._13_._peg_._590.
- alpha-D-Hexose 1-phosphate <=> alpha-D-Hexose 6-phosphate in the cytosol. alpha-D-Hexose 1-phosphate 1,6-phosphomutase (EC 5.4.2.2), encoded by 349123_._13_._peg_._1943.
- Acetyl-CoA + Maltose => CoA + Acetyl-maltose in the cytosol. Acetyl-CoA:maltose O-acetyltransferase (EC 2.3.1.79), encoded by 349123_._13_._peg_._549.
- 24 ATP + 24 D-Alanine + Isotetradecanoyllipoteichoic acid (n=24), linked, unsubstituted => 24 PPi + 24 AMP + 48 H+ + Isotetradecanoyllipoteichoic acid (n=24), linked, D-alanine substituted in the cytosol. isotetradecanoyl-lipoteichoic acid synthesis (n=24), unlinked, D-alanine substituted, encoded by 349123_._13_._peg_._2144.
- H2O + Ala-Leu => L-Alanine + L-Leucine in the cytosol. aminopeptidase (EC 3.4.13.18), encoded by 349123_._13_._peg_._1307 or 349123_._13_._peg_._979.
- NAD + Secondary alcohol <=> NADH + H+ + Ketone in the cytosol. Secondary_alcohol:NAD+ oxidoreductase (EC 1.1.1.1), encoded by 349123_._13_._peg_._1430 or 349123_._13_._peg_._1468 or 349123_._13_._peg_._1550 or 349123_._13_._peg_._373.
- 24 UDP-glucose + Myristoyllipoteichoic acid (n=24), linked, unsubstituted <=> 24 UDP + Myristoyllipoteichoic acid (n=24), linked, glucose substituted in the cytosol. myristoyl-lipoteichoic acid synthesis (n=24), linked, glucose substituted (EC 2.4.1.52), encoded by 349123_._13_._peg_._1958 or 349123_._13_._peg_._1959.
- => Protein biosynthesis in the cytosol. Protein biosynthesis, encoded by (349123_._13_._peg_._1072 or 349123_._13_._peg_._355) and (349123_._13_._peg_._1402 or 349123_._13_._peg_._2196) and 349123_._13_._peg_._1050 and 349123_._13_._peg_._1052 and 349123_._13_._peg_._1063 and 349123_._13_._peg_._1079 and 349123_._13_._peg_._1080 and 349123_._13_._peg_._1091 and 349123_._13_._peg_._1101 and 349123_._13_._peg_._1102 and 349123_._13_._peg_._1136 and 349123_._13_._peg_._1163 and 349123_._13_._peg_._1370 and 349123_._13_._peg_._1371 and 349123_._13_._peg_._1372 and 349123_._13_._peg_._1382 and 349123_._13_._peg_._1383 and 349123_._13_._peg_._1388 and 349123_._13_._peg_._1390 and 349123_._13_._peg_._1391 and 349123_._13_._peg_._1392 and 349123_._13_._peg_._1396 and 349123_._13_._peg_._1397 and 349123_._13_._peg_._1398 and 349123_._13_._peg_._1399 and 349123_._13_._peg_._1400 and 349123_._13_._peg_._1401 and 349123_._13_._peg_._1403 and 349123_._13_._peg_._1404 and 349123_._13_._peg_._1405 and 349123_._13_._peg_._1406 and 349123_._13_._peg_._1407 and 349123_._13_._peg_._1408 and 349123_._13_._peg_._1409 and 349123_._13_._peg_._1410 and 349123_._13_._peg_._1411 and 349123_._13_._peg_._1412 and 349123_._13_._peg_._1413 and 349123_._13_._peg_._1414 and 349123_._13_._peg_._1415 and 349123_._13_._peg_._1416 and 349123_._13_._peg_._1419 and 349123_._13_._peg_._1420 and 349123_._13_._peg_._1761 and 349123_._13_._peg_._1778 and 349123_._13_._peg_._1804 and 349123_._13_._peg_._1878 and 349123_._13_._peg_._1885 and 349123_._13_._peg_._1887 and 349123_._13_._peg_._1889 and 349123_._13_._peg_._1972 and 349123_._13_._peg_._2025 and 349123_._13_._peg_._2100 and 349123_._13_._peg_._2107 and 349123_._13_._peg_._2130 and 349123_._13_._peg_._2161 and 349123_._13_._peg_._2166 and 349123_._13_._peg_._352 and 349123_._13_._peg_._359 and 349123_._13_._peg_._365 and 349123_._13_._peg_._43 and 349123_._13_._peg_._46 and 349123_._13_._peg_._567 and 349123_._13_._peg_._572 and 349123_._13_._peg_._59 and 349123_._13_._peg_._60 and 349123_._13_._peg_._603 and 349123_._13_._peg_._660 and 349123_._13_._peg_._706 and 349123_._13_._peg_._707 and 349123_._13_._peg_._734 and 349123_._13_._peg_._940 and 349123_._13_._peg_._945 and 349123_._13_._peg_._956 and 349123_._13_._peg_._963.
- ATP + 1,2-Diisohexadecanoyl-sn-glycerol <=> ADP + 1,2-diisohexadecanoyl-sn-glycerol 3-phosphate in the cytosol. isohexadecanoyl-Diacylglycerol kinase (EC 2.7.1.107), encoded by 349123_._13_._peg_._56.
- CTP + 1,2-diisohexadecanoyl-sn-glycerol 3-phosphate <=> PPi + H+ + CDP-1,2-diisohexadecanoylglycerol in the cytosol. isohexadecanoyl-phosphatidate cytidylyltransferase (EC 2.7.7.41), encoded by 349123_._13_._peg_._2.
- 24 ATP + 24 D-Alanine + Palmitoyllipoteichoic acid (n=24), linked, unsubstituted => 24 PPi + 24 AMP + 48 H+ + Palmitoyllipoteichoic acid (n=24), linked, D-alanine substituted in the cytosol. palmitoyl-lipoteichoic acid synthesis (n=24), unlinked, D-alanine substituted, encoded by 349123_._13_._peg_._2144.
- 24 ATP + 24 D-Alanine + Isohexadecanoyllipoteichoic acid (n=24), linked, unsubstituted => 24 PPi + 24 AMP + 48 H+ + Isohexadecanoyllipoteichoic acid (n=24), linked, D-alanine substituted in the cytosol. isohexadecanoyl-lipoteichoic acid synthesis (n=24), unlinked, D-alanine substituted, encoded by 349123_._13_._peg_._2144.
- 5 H2O + Dextrin => 6 D-Glucose in the cytosol. Maltodextrin glucosidase (dextrin), encoded by 349123_._13_._peg_._1961.
- 24 UDP-glucose + Anteisopentadecanoyllipoteichoic acid (n=24), linked, unsubstituted <=> 24 UDP + Anteisopentadecanoyllipoteichoic acid (n=24), linked, glucose substituted in the cytosol. anteisopentadecanoyl-lipoteichoic acid synthesis (n=24), linked, glucose substituted (EC 2.4.1.52), encoded by 349123_._13_._peg_._1958 or 349123_._13_._peg_._1959.
- UDP-glucosamine <=> UDP-galactosamine in the cytosol. UDPglucosamine 4-epimerase (EC 5.1.3.16), encoded by 349123_._13_._peg_._391.
- H2O + O-Acylcarnitine <=> Carboxylic acid + H+ + Carnitine in the cytosol. O-Acylcarnitine acylhydrolase (EC 3.1.1.28), encoded by 349123_._13_._peg_._639.
- H2O + Amide <=> NH3 + Carboxylic acid in the cytosol. rxn07056 (EC 3.5.1.1, 3.5.1.12, 3.5.1.19), encoded by 349123_._13_._peg_._49.
- ATP + Phycite <=> ADP + D-Erythritol 4-phosphate in the cytosol. ATP:erythritol 4-phosphotransferase (EC 2.7.1.27), encoded by 349123_._13_._peg_._742.
- hexadecanoyl-acp + Malonyl-acyl-carrierprotein- => CO2 + ACP + 3-Oxooctodecanoyl-ACP in the cytosol. 3-Oxooctodecanoyl-ACP:malonyl-[acyl-carrier-protein] C-acyltransferase (decarboxylating) (EC 2.3.1.0), encoded by 349123_._13_._peg_._839.
- H2O + 5-Hydroxyisourate => CO2 + H+ + (R)-Allantoin in the cytosol. rxn04132, no gene assigned.
- ATP + Viomycin <=> ADP + H+ + O-Phosphoviomycin in the cytosol. ATP:viomycin O-phosphotransferase (EC 2.7.1.103), encoded by 349123_._13_._peg_._56.
- ATP + 1,2-Dianteisopentadecanoyl-sn-glycerol <=> ADP + 1,2-dianteisopentadecanoyl-sn-glycerol 3-phosphate in the cytosol. anteisopentadecanoyl-Diacylglycerol kinase (EC 2.7.1.107), encoded by 349123_._13_._peg_._56.
- CTP + 1,2-dianteisopentadecanoyl-sn-glycerol 3-phosphate <=> PPi + H+ + CDP-1,2-dianteisopentadecanoylglycerol in the cytosol. anteisopentadecanoyl-phosphatidate cytidylyltransferase (EC 2.7.7.41), encoded by 349123_._13_._peg_._2.
- 24 ATP + 24 D-Alanine + Anteisopentadecanoyllipoteichoic acid (n=24), linked, unsubstituted => 24 PPi + 24 AMP + 47 H+ + Anteisopentadecanoyllipoteichoic acid (n=24), linked, D-alanine substituted in the cytosol. anteisopentadecanoyl-lipoteichoic acid synthesis (n=24), unlinked, D-alanine substituted, encoded by 349123_._13_._peg_._2144.
- H2O + Se-Adenosylselenohomocysteine <=> Adenosine + Selenohomocysteine in the cytosol. Se-Adenosylselenohomocysteine hydrolase (EC 3.3.1.1), encoded by 349123_._13_._peg_._1364.
- L-Serine + Selenohomocysteine <=> H2O + Selenocystathionine in the cytosol. L-Serine hydro-lyase (adding homocysteine) (EC 4.2.1.22), encoded by 349123_._13_._peg_._1492.
- ATP + Protein histidine <=> ADP + H+ + Protein N-pros-phosphohistidine in the cytosol. ATP:protein-L-histidine N(pi)-phosphotransferase (EC 2.7.13.1), encoded by 349123_._13_._peg_._631.
- 24 UDP-glucose + Isotetradecanoyllipoteichoic acid (n=24), linked, unsubstituted <=> 24 UDP + Isotetradecanoyllipoteichoic acid (n=24), linked, glucose substituted in the cytosol. isotetradecanoyl-lipoteichoic acid synthesis (n=24), linked, glucose substituted (EC 2.4.1.52), encoded by 349123_._13_._peg_._1958 or 349123_._13_._peg_._1959.
- CMP-N-acetylneuraminate + GM2 <=> CMP + H+ + GD2 in the cytosol. rxn06750 (EC 2.4.99.8), encoded by 349123_._13_._peg_._972.
- NADH + H+ + 4-methyl-trans-pent-2-enoyl-ACP => NAD + 4-methyl-pentanoyl-ACP in the cytosol. 4-methyl-trans-pent-2-enoyl-ACP:NAD+ oxidoreductase (A-specific) (EC 1.3.1.0), encoded by 349123_._13_._peg_._850.
- Malonyl-acyl-carrierprotein- + 4-methyl-pentanoyl-ACP => CO2 + ACP + 6-methyl-3-oxo-heptanoyl-ACP in the cytosol. 4-methyl-pentanoyl-ACP:malonyl-[acyl-carrier-protein] C-acyltransferase (decarboxylating) (EC 2.3.1.0), encoded by 349123_._13_._peg_._839.
- NADH + H+ + 12-methyl-trans-tridec-2-enoyl-ACP => NAD + 12-methyl-tridecanoyl-ACP in the cytosol. 12-methyl-trans-tridec-2-enoyl-ACP:NAD+ oxidoreductase (A-specific) (EC 1.3.1.0), encoded by 349123_._13_._peg_._850.
- Malonyl-acyl-carrierprotein- + 12-methyl-tridecanoyl-ACP => CO2 + ACP + 14-methyl-3-oxo-pentadecanoyl-ACP in the cytosol. 12-methyl-tridecanoyl-ACP:malonyl-[acyl-carrier-protein] C-acyltransferase (decarboxylating) (EC 2.3.1.0), encoded by 349123_._13_._peg_._839.
- Protein serine <=> [Protein]-D-serine in the cytosol. [Protein]-L-serine epimerase (EC 5.1.1.16), encoded by 349123_._13_._peg_._612.
- CMP-N-acetylneuraminate + alpha-N-Acetylneuraminyl-2,3-beta-D-galactosyl-R <=> CMP + H+ + alpha-N-Acetylneuraminyl-2,8-alpha-N-acetylneuraminyl-2,3-beta-D- galactosyl-R in the cytosol. CMP-N-acetylneuraminate:alpha-N-acetylneuraminyl-2,3-beta-D-galactoside alpha-2,8-N-acetylneuraminyltransferase (EC 2.4.99.8), encoded by 349123_._13_._peg_._972.
- 24 UDP-glucose + Isohexadecanoyllipoteichoic acid (n=24), linked, unsubstituted <=> 24 UDP + Isohexadecanoyllipoteichoic acid (n=24), linked, glucose substituted in the cytosol. isohexadecanoyl-lipoteichoic acid synthesis (n=24), linked, glucose substituted (EC 2.4.1.52), encoded by 349123_._13_._peg_._1958 or 349123_._13_._peg_._1959.
- 3-Lysolecithin <=> 2-Lysolecithin in the cytosol. Lysolecithin 2,3-acylmutase (EC 5.4.1.1), encoded by 349123_._13_._peg_._432 or 349123_._13_._peg_._471.
- NAD + 3-Hydroxyisobutyrate <=> NADH + H+ + 3-Oxo-2-methylpropanoate in the cytosol. 3-Hydroxy-2-methylpropanoate:NAD+ oxidoreductase (EC 1.1.1.31), encoded by 349123_._13_._peg_._1979.
- NAD + Dihydrolipoamide <=> NADH + H+ + Lipoamide in the cytosol. Dihydrolipoamide:NAD+ oxidoreductase (EC 1.8.1.4), encoded by 349123_._13_._peg_._693 or 349123_._13_._peg_._2043.
- ATP + 1,2-Diacyl-sn-glycerol didodecanoyl <=> ADP + 1,2-didodecanoyl-sn-glycerol 3-phosphate in the cytosol. diacylglycerol kinase (n-C12:0) (EC 2.7.1.107), encoded by 349123_._13_._peg_._56.
- CTP + 1,2-didodecanoyl-sn-glycerol 3-phosphate <=> PPi + H+ + CDP-1,2-didodecanoylglycerol in the cytosol. CDP-diacylglycerol synthetase (n-C12:0) (EC 2.7.7.41), encoded by 349123_._13_._peg_._2.
- UDP-glucose + glucosyl-galactosyl-glucosyl-inner core oligosaccharide lipid A <=> UDP + glucosyl-glucosyl-galactosyl-glucosyl-inner core oligosaccharide lipid A in the cytosol. glucosyltransferase III (LPS core synthesis), encoded by 349123_._13_._peg_._301.
- NADH + H+ + 8-methyl-trans-non-2-enoyl-ACP => NAD + 8-methyl-nonanoyl-ACP in the cytosol. 8-methyl-trans-non-2-enoyl-ACP:NAD+ oxidoreductase (A-specific) (EC 1.3.1.0), encoded by 349123_._13_._peg_._850.
- Malonyl-acyl-carrierprotein- + 8-methyl-nonanoyl-ACP => CO2 + ACP + 10-methyl-3-oxo-undecanoyl-ACP in the cytosol. 8-methyl-nonanoyl-ACP:malonyl-[acyl-carrier-protein] C-acyltransferase (decarboxylating) (EC 2.3.1.0), encoded by 349123_._13_._peg_._839.
- ATP + NH3 + Undecaprenyl-diphospho-N-acetylmuramoyl--N-acetylglucosamine-L-ala-D-glu-meso-2-6-diaminopimeloyl-D-ala-D-ala => ADP + Phosphate + H+ + Undecaprenyl-diphospho-N-acetylmuramoyl-(N-acetylglucosamine)-L-alanyl-D-glutaminyl-meso-2,6-diaminopimeloyl-D-alanyl-D-alanine in the cytosol. Undecaprenyl-diphospho-N-acetylmuramoyl-(N-acetylglucosamine)- (EC 6.3.1.2), encoded by 349123_._13_._peg_._1064.
- AMP + Triphosphate <=> ADP + PPi in the cytosol. adenylate kinase (Inorganic triphosphate), encoded by 349123_._13_._peg_._1394.
- H2O + 5-Hydroxyisourate => CO2 + H+ + Allantoin in the cytosol. rxn04133, no gene assigned.
- H2O + Acetamide => NH3 + Acetate in the cytosol. Acetamide amidohydrolase (EC 3.5.1.4), encoded by 349123_._13_._peg_._398.
- H2O2 + trdrd => 2 H2O + trdox in the cytosol. hydrogen peroxide reductase (thioredoxin) (EC 1.11.1.-), encoded by Thioredoxin or Thioredoxin.
- NADH + H+ + trans-Octodec-2-enoyl-ACP => NAD + Octodecanoyl-ACP in the cytosol. trans-Octodec-2-enoyl-ACP:NAD+ oxidoreductase (A-specific) (EC 1.3.1.0), encoded by 349123_._13_._peg_._850.
- ATP + 1,2-Diisotetradecanoyl-sn-glycerol <=> ADP + 1,2-diisotetradecanoyl-sn-glycerol 3-phosphate in the cytosol. isotetradecanoyl-Diacylglycerol kinase (EC 2.7.1.107), encoded by 349123_._13_._peg_._56.
- CTP + 1,2-diisotetradecanoyl-sn-glycerol 3-phosphate <=> PPi + H+ + CDP-1,2-diisotetradecanoylglycerol in the cytosol. isotetradecanoyl-phosphatidate cytidylyltransferase (EC 2.7.7.41), encoded by 349123_._13_._peg_._2.
- CMP-N-acetylneuraminate + GM1 <=> CMP + H+ + GD1b in the cytosol. rxn06759 (EC 2.4.99.8), encoded by 349123_._13_._peg_._972.
- ATP + 1,2-Diacyl-sn-glycerol ditetradecanoyl <=> ADP + 1,2-ditetradecanoyl-sn-glycerol 3-phosphate in the cytosol. diacylglycerol kinase (n-C14:0) (EC 2.7.1.107), encoded by 349123_._13_._peg_._56.
- CTP + 1,2-ditetradecanoyl-sn-glycerol 3-phosphate <=> PPi + H+ + CDP-1,2-ditetradecanoylglycerol in the cytosol. CDP-diacylglycerol synthetase (n-C14:0) (EC 2.7.7.41), encoded by 349123_._13_._peg_._2.
- 2-Dehydropantoate <=> Formaldehyde + 3-Methyl-2-oxobutanoate in the cytosol. 2-dehydropantoate formaldehyde-lyase (3-methyl-2-oxobutanoate-forming) (EC 2.1.2.11, 4.1.2.12), encoded by 349123_._13_._peg_._2020.
- NAD + Formaldehyde + Mycothiol <=> NADH + H+ + S-Formylmycothiol in the cytosol. formaldehyde:NAD+ oxidoreductase (mycothiol-formylating) (EC 1.2.1.-, 1.2.1.66), encoded by 349123_._13_._peg_._680.
- ATP + 1,2-Diacyl-sn-glycerol dihexadec-9-enoyl <=> ADP + 1,2-dihexadec-9-enoyl-sn-glycerol 3-phosphate in the cytosol. diacylglycerol kinase (n-C16:1) (EC 2.7.1.107), encoded by 349123_._13_._peg_._56.
- CTP + 1,2-dihexadec-9-enoyl-sn-glycerol 3-phosphate <=> PPi + H+ + CDP-1,2-dihexadec-9-enoylglycerol in the cytosol. CDP-diacylglycerol synthetase (n-C16:1) (EC 2.7.7.41), encoded by 349123_._13_._peg_._2.
- H2O + Adenosine 3-5-bisphosphate => Phosphate + AMP in the cytosol. Adenosine 3',5'-bisphosphate 3'-phosphohydrolase (EC 3.1.3.7), no gene assigned.
- H2O + 30 UDP-glucose + 30 UDP-N-acetyl-D-galactosamine => 30 UDP + 30 H+ + 30 UMP + tcam in the cytosol. TECA4S, no gene assigned.
- 2 H2O + 2 Tiglyl-CoA => O2 + 2 2-Methylbutyryl-CoA in the cytosol. (S)-2-methylbutanoyl-CoA:oxygen 2,3-oxidoreductase (EC 1.3.99.2), no gene assigned.
- UDP-glucose + 1,2-Diacyl-sn-glycerol dioctadecanoyl => UDP + Monoglucosyl-1,2 distearoylglycerol in the cytosol. stearoyl-UDP-glucosyltransferase (monoglucosyl), no gene assigned.
- UDP-glucose + Monoglucosyl-1,2 distearoylglycerol => UDP + Diglucosyl-1,2 distearoylglycerol in the cytosol. stearoyl-UDP-glucosyltransferase (diglucosyl), no gene assigned.
- 24 CDPglycerol + Diglucosyl-1,2 distearoylglycerol => 24 CMP + 24 H+ + Stearoyllipoteichoic acid (n=24), linked, unsubstituted in the cytosol. stearoyl-lipoteichoic acid synthesis (n=24), linked, unsubstituted (EC 2.7.8.12), no gene assigned.
- 24 UDP-glucose + Stearoyllipoteichoic acid (n=24), linked, unsubstituted <=> 24 UDP + Stearoyllipoteichoic acid (n=24), linked, glucose substituted in the cytosol. stearoyl-lipoteichoic acid synthesis (n=24), linked, glucose substituted (EC 2.4.1.52), encoded by 349123_._13_._peg_._1958 or 349123_._13_._peg_._1959.
- 24 ATP + 24 D-Alanine + Stearoyllipoteichoic acid (n=24), linked, unsubstituted => 24 PPi + 24 AMP + 48 H+ + Stearoyllipoteichoic acid (n=24), linked, D-alanine substituted in the cytosol. stearoyl-lipoteichoic acid synthesis (n=24), unlinked, D-alanine substituted, encoded by 349123_._13_._peg_._2144.
- 24 UDP-N-acetylglucosamine + Stearoyllipoteichoic acid (n=24), linked, unsubstituted => 24 UDP + Stearoyllipoteichoic acid (n=24), linked, N-acetyl-D-glucosamine in the cytosol. stearoyl-lipoteichoic acid synthesis (n=24), linked, N-acetylglucosamine substituted (EC 2.7.8.-), no gene assigned.
- 45 CDPglycerol + N-Acetyl-beta-D-mannosaminyl-1,4-N-acetyl-D- glucosaminyldiphosphoundecaprenol => 45 CMP + 45 H+ + Prenol-45n teichoic acid in the cytosol. CDP-glycerol:poly(glycerophosphate) glycerophosphotransferase (EC 2.7.8.12), no gene assigned.
- 45 UDP-glucose + Prenol-45n teichoic acid <=> 45 UDP + Prenol-45n teichoic acid-glucose substituted in the cytosol. Poly(glycerol-phosphate) alpha-glucosyltransferase (EC 2.4.1.52), encoded by 349123_._13_._peg_._1958 or 349123_._13_._peg_._1959.
- 45 ATP + 45 D-Alanine + Prenol-45n teichoic acid => 45 PPi + 45 AMP + 90 H+ + Prenol-45n teichoic acid-alanine substituted in the cytosol. D-alanine-poly(phosphoribitol) ligase (EC 6.1.1.13), encoded by 349123_._13_._peg_._2144 and 349123_._13_._peg_._2146 and 349123_._13_._peg_._2147.
- UDP-glucose + 1,2-Diisoheptadecanoyl-sn-glycerol => UDP + Monoglucosyl-1,2 diisoheptadecanoylglycerol in the cytosol. isoheptadecanoyl-UDP-glucosyltransferase (monoglucosyl), no gene assigned.
- UDP-glucose + Monoglucosyl-1,2 diisoheptadecanoylglycerol => UDP + Diglucosyl-1,2 diisoheptadecanoylglycerol in the cytosol. isoheptadecanoyl-UDP-glucosyltransferase (diglucosyl), no gene assigned.
- 24 CDPglycerol + Diglucosyl-1,2 diisoheptadecanoylglycerol => 24 CMP + 24 H+ + Isoheptadecanoyllipoteichoic acid (n=24), linked, unsubstituted in the cytosol. isoheptadecanoyl-lipoteichoic acid synthesis (n=24), linked, unsubstituted (EC 2.7.8.12), no gene assigned.
- 24 UDP-glucose + Isoheptadecanoyllipoteichoic acid (n=24), linked, unsubstituted <=> 24 UDP + Isoheptadecanoyllipoteichoic acid (n=24), linked, glucose substituted in the cytosol. isoheptadecanoyl-lipoteichoic acid synthesis (n=24), linked, glucose substituted (EC 2.4.1.52), encoded by 349123_._13_._peg_._1958 or 349123_._13_._peg_._1959.
- 24 ATP + 24 D-Alanine + Isoheptadecanoyllipoteichoic acid (n=24), linked, unsubstituted => 24 PPi + 24 AMP + 48 H+ + Isoheptadecanoyllipoteichoic acid (n=24), linked, D-alanine substituted in the cytosol. isoheptadecanoyl-lipoteichoic acid synthesis (n=24), unlinked, D-alanine substituted, encoded by 349123_._13_._peg_._2144.
- 24 UDP-N-acetylglucosamine + Isoheptadecanoyllipoteichoic acid (n=24), linked, unsubstituted => 24 UDP + Isoheptadecanoyllipoteichoic acid (n=24), linked, N-acetyl-D-glucosamine in the cytosol. isoheptadecanoyl-lipoteichoic acid synthesis (n=24), linked, N-acetylglucosamine substituted (EC 2.7.8.-), no gene assigned.
- UDP-glucose + 1,2-Dianteisoheptadecanoyl-sn-glycerol => UDP + Monoglucosyl-1,2 dianteisoheptadecanoylglycerol in the cytosol. anteisoheptadecanoyl-UDP-glucosyltransferase (monoglucosyl), no gene assigned.
- UDP-glucose + Monoglucosyl-1,2 dianteisoheptadecanoylglycerol => UDP + Diglucosyl-1,2 dianteisoheptadecanoylglycerol in the cytosol. anteisoheptadecanoyl-UDP-glucosyltransferase (diglucosyl), no gene assigned.
- 24 CDPglycerol + Diglucosyl-1,2 dianteisoheptadecanoylglycerol => 24 CMP + 24 H+ + Anteisoheptadecanoyllipoteichoic acid (n=24), linked, unsubstituted in the cytosol. anteisoheptadecanoyl-lipoteichoic acid synthesis (n=24), linked, unsubstituted (EC 2.7.8.12), no gene assigned.
- 24 UDP-glucose + Anteisoheptadecanoyllipoteichoic acid (n=24), linked, unsubstituted <=> 24 UDP + Anteisoheptadecanoyllipoteichoic acid (n=24), linked, glucose substituted in the cytosol. anteisoheptadecanoyl-lipoteichoic acid synthesis (n=24), linked, glucose substituted (EC 2.4.1.52), encoded by 349123_._13_._peg_._1958 or 349123_._13_._peg_._1959.
- 24 ATP + 24 D-Alanine + Anteisoheptadecanoyllipoteichoic acid (n=24), linked, unsubstituted => 24 PPi + 24 AMP + 48 H+ + Anteisoheptadecanoyllipoteichoic acid (n=24), linked, D-alanine substituted in the cytosol. anteisoheptadecanoyl-lipoteichoic acid synthesis (n=24), unlinked, D-alanine substituted, encoded by 349123_._13_._peg_._2144.
- 24 UDP-N-acetylglucosamine + Anteisoheptadecanoyllipoteichoic acid (n=24), linked, unsubstituted => 24 UDP + Anteisoheptadecanoyllipoteichoic acid (n=24), linked, N-acetyl-D-glucosamine in the cytosol. anteisoheptadecanoyl-lipoteichoic acid synthesis (n=24), linked, N-acetylglucosamine substituted (EC 2.7.8.-), no gene assigned.
- Isopentenyldiphosphate + all-trans-Hexaprenyl diphosphate => PPi + H+ + all-trans-Heptaprenyl diphosphate in the cytosol. trans-hexaprenyltranstransferase (EC 2.5.1.-, 2.5.1.30), no gene assigned.
- Isopentenyldiphosphate + all-trans-Heptaprenyl diphosphate => PPi + H+ + Farnesylfarnesylgeraniol in the cytosol. rxn12008 (EC 2.5.1.-), no gene assigned.
- O2 + 2 2-Octaprenylphenol => 2 2-Octaprenyl-6-hydroxyphenol in the cytosol. 2-octaprenylphenol hydroxylase, no gene assigned.
- H+ + ocdca + Glycerophosphoglycerol => H2O + 1-Acyl-sn-glycero-3-phosphoglycerol octadecanoyl in the cytosol. Lysophospholipase L1 (2-acylglycerophosphoglycerol, n-C18:0) (periplasm) (EC 3.1.1.5), no gene assigned.
- H+ + ocdca + 1-Acyl-sn-glycero-3-phosphoglycerol octadecanoyl => H2O + Phosphatidylglycerol dioctadecanoyl in the cytosol. Phospholipase A2 (phosphatidylglycerol, n-C18:0) (periplasm) (EC 3.1.1.4), no gene assigned.
- 2 Phosphatidylglycerol dioctadecanoyl => Glycerol + Stearoylcardiolipin (B. subtilis) in the cytosol. stearoyl-cardiolipin synthase, no gene assigned.
- H+ + Glycerophosphoethanolamine + ocdca => H2O + 2-Acyl-sn-glycero-3-phosphoethanolamine (n-C18:0) in the cytosol. Lysophospholipase L2 (2-acylglycerophosphoethanolamine, n-C18:0) (EC 3.1.1.5), no gene assigned.
- H+ + ocdca + 2-Acyl-sn-glycero-3-phosphoethanolamine (n-C18:0) => H2O + phosphatidylethanolamine dioctadecanoyl in the cytosol. Phospholipase A1 (phosphatidylethanolamine, n-C18:0) (periplasm) (EC 3.1.1.32), no gene assigned.
- O2 + 2-Octaprenyl-6-methoxyphenol => H2O + 2-Octaprenyl-6-methoxy-1,4-benzoquinone in the cytosol. 2-octaprenyl-6-methoxyphenol hydroxylase, no gene assigned.
- ATP + H2CO3 + Holo-[carboxylase] <=> ADP + Phosphate + H+ + Carboxybiotin-carboxyl-carrier protein in the cytosol. biotin-carboxyl-carrier-protein:carbon-dioxide ligase (ADP-forming) (EC 6.3.4.14), encoded by 349123_._13_._peg_._846 or 349123_._13_._peg_._847.
- Acetyl-CoA + Carboxybiotin-carboxyl-carrier protein => Malonyl-CoA + Holo-[carboxylase] in the cytosol. Acetyl-CoA:carbon-dioxide ligase (ADP-forming) (EC 6.4.1.2), encoded by 349123_._13_._peg_._848 and 349123_._13_._peg_._849.
- NADH + H+ + Menaquinone 8 => NAD + Menaquinol 8 in the cytosol. NADH dehydrogenase (menaquinone-8 & 0 protons) (EC 1.6.5.3), encoded by 349123_._13_._peg_._577.
- L-Lactate + Menaquinone 8 => Pyruvate + Menaquinol 8 in the cytosol. L-Lactate dehydrogenase (menaquinone) (EC 1.1.2.3), encoded by 349123_._13_._peg_._1138 or 349123_._13_._peg_._1316 or 349123_._13_._peg_._2062 or 349123_._13_._peg_._22 or 349123_._13_._peg_._266.
- S-Adenosyl-L-methionine + Phospholipid olefinic fatty acid <=> S-Adenosyl-homocysteine + H+ + Phospholipid methylene fatty acid in the cytosol. S-Adenosyl-L-methionine:unsaturated-phospholipid methyltransferase (methenylating) (EC 2.1.1.16), encoded by 349123_._13_._peg_._2193.
- S-Adenosyl-homocysteine + H+ + Menaquinone 7 => S-Adenosyl-L-methionine + 2dmmq7 in the cytosol. S-adenosylmethione:2-demthylmenaquinone methyltransferase (menaquinone 7), no gene assigned.
- S-Adenosyl-L-methionine + 2-Demethylmenaquinone 8 => S-Adenosyl-homocysteine + H+ + Menaquinone 8 in the cytosol. S-adenosylmethione:2-demethylmenaquinone methyltransferase, no gene assigned.
- NADH + CO2 + PPi + H+ + 2dmmq7 => NAD + 1-4-Dihydroxy-2-naphthoate + all-trans-Heptaprenyl diphosphate in the cytosol. 1,4-dihydroxy-2-naphthoate octaprenyltransferase, no gene assigned.